One subsystem of Path2Models BMID000000141371, a genome-scale metabolic model of Nitrosococcus watsoni (strain C-113): 9 reactions and 6 genes.
The model assigns no subsystems; reactions are grouped by the KEGG pathway of their KEGG reaction, so a group may be only a fragment of its pathway. Arrows are two-way because the pipeline did not curate directions.

- 2 H(+) + succinate(2-) + NADPH <-> 4-oxobutanoate + H2O + NADP(+) in the intracellular. Succinate-semialdehyde:NADP+ oxidoreductase (EC 1.2.1.16, 1.2.1.79), encoded by Nwat_2721.
- 2 H(+) + NADH(2-) + succinate(2-) <-> 4-oxobutanoate + H2O + NAD(+) in the intracellular. Succinate-semialdehyde:NAD+ oxidoreductase (EC 1.2.1.16, 1.2.1.24), encoded by Nwat_2721.
- 3,4-dihydroxyphenylethyleneglycol + NAD(+) <-> H(+) + NADH(2-) + 3,4-dihydroxymandelaldehyde in the intracellular. 3,4-dihydroxyphenylethyleneglycol:NAD+ oxidoreductase (EC 1.1.1.1), encoded by Nwat_1687.
- H(+) + H(+) + NADH(2-) + 3,4-dihydroxymandelate <-> 3,4-dihydroxymandelaldehyde + H2O + NAD(+) in the intracellular. 3,4-Dihydroxymandelaldehyde:NAD+ oxidoreductase (EC 1.2.1.3, 1.2.1.5), encoded by MetaCyc_GHXU_3055_MONOMER.
- 2 H(+) + NADH(2-) + (3,4-dihydroxyphenyl)acetate <-> 3,4-dihydroxyphenylacetaldehyde + H2O + NAD(+) in the intracellular. 3,4-Dihydroxyphenylacetaldehyde:NAD+ oxidoreductase (EC 1.2.1.29, 1.2.1.3, 1.2.1.5), encoded by MetaCyc_GHXU_3055_MONOMER.
- 2 H(+) + NADH(2-) + vanillylmandelate <-> 3-methoxy-4-hydroxyphenylglycolaldehyde + H2O + NAD(+) in the intracellular. 3-Methoxy-4-hydroxyphenylglycolaldehyde:NAD+ oxidoreductase (EC 1.2.1.3, 1.2.1.5), encoded by MetaCyc_GHXU_3055_MONOMER.
- 2-oxoglutarate + L-tyrosine zwitterion <-> 3-(4-hydroxyphenyl)pyruvate + L-glutamate in the intracellular. L-tyrosine:2-oxoglutarate aminotransferase (EC 2.6.1.1, 2.6.1.5, 2.6.1.57, 2.6.1.9), encoded by Nwat_1881 or Nwat_0175 or Nwat_0311.
- H(+) + H2O + dioxygen + L-tyrosine zwitterion <-> H(+) + NH4(+) + 3-(4-hydroxyphenyl)pyruvate + hydrogen peroxide in the intracellular. L-Tyrosine:oxygen oxidoreductase (deaminating) (EC 1.4.3.2), encoded by Nwat_0175 or Nwat_0311 or Nwat_1881.
- pyruvate + L-tyrosine zwitterion <-> 3-(4-hydroxyphenyl)pyruvate + L-alanine zwitterion in the intracellular. L-tyrosine:pyruvate aminotransferase (EC 2.6.1.58), encoded by Nwat_0175 or Nwat_0311 or Nwat_1881.

Genes: Nwat_2721, Nwat_1687, Nwat_1881, Nwat_0175, Nwat_0311, MetaCyc_GHXU_3055_MONOMER

Subsystem: Tyrosine metabolism